Biosynthesis of secondary metabolites - Ensifer adhaerens Casida A (part 3 of 3)
KEGG pathway eah01110
Organism: Ensifer adhaerens Casida A (Prokaryotes > Bacteria > Alphaproteobacteria > Ensifer)
Derived from the reference map by orthology, which does not show that the pathway is active here.

[Further reactions]
- Phosphatidate <=> 1-Acyl-sn-glycerol 3-phosphate. Phosphatidate + CoA <=> 1-Acyl-sn-glycerol 3-phosphate + Acyl-CoA (R02241, EC 2.3.1.51). Catalysed by 1-acyl-sn-glycerol-3-phosphate acyltransferase: FA04_14125.
- 1,2-Diacyl-sn-glycerol <=> Phosphatidate. ATP + 1,2-Diacyl-sn-glycerol <=> ADP + Phosphatidate (R02240, EC 2.7.1.107). Catalysed by diacylglycerol kinase (ATP): FA04_08255.
- Phosphatidylethanolamine <=> Phosphatidyl-N-methylethanolamine. S-Adenosyl-L-methionine + Phosphatidylethanolamine <=> S-Adenosyl-L-homocysteine + Phosphatidyl-N-methylethanolamine (R02056, EC 2.1.1.17). Catalysed by phosphatidylethanolamine/phosphatidyl-N-methylethanolamine N-methyltransferase: FA04_19425, FA04_25965.
- Phosphatidyl-N-methylethanolamine <=> Phosphatidyl-N-dimethylethanolamine. S-Adenosyl-L-methionine + Phosphatidyl-N-methylethanolamine <=> S-Adenosyl-L-homocysteine + Phosphatidyl-N-dimethylethanolamine (R03424, EC 2.1.1.71). Catalysed by phosphatidylethanolamine/phosphatidyl-N-methylethanolamine N-methyltransferase: FA04_19425, FA04_25965.
- Phosphatidyl-N-dimethylethanolamine <=> Phosphatidylcholine. S-Adenosyl-L-methionine + Phosphatidyl-N-dimethylethanolamine <=> S-Adenosyl-L-homocysteine + Phosphatidylcholine (R01320, EC 2.1.1.71). Catalysed by phosphatidylethanolamine/phosphatidyl-N-methylethanolamine N-methyltransferase: FA04_19425, FA04_25965.
- ADP <=> ATP. ATP + NDP <=> ADP + Nucleoside triphosphate (R00331, EC 2.7.4.6). Catalysed by nucleoside-diphosphate kinase: FA04_04455.
- L-Ornithine <=> L-Glutamate 5-semialdehyde. L-Ornithine + 2-Oxoglutarate <=> L-Glutamate 5-semialdehyde + L-Glutamate (R00667, EC 2.6.1.13). Catalysed by ornithine--oxo-acid transaminase: FA04_16305.
- L-Glutamate 5-semialdehyde <=> L-Glutamyl 5-phosphate. L-Glutamate 5-semialdehyde + Orthophosphate + NADP+ <=> L-Glutamyl 5-phosphate + NADPH + H+ (R03313, EC 1.2.1.41). Catalysed by glutamate-5-semialdehyde dehydrogenase: FA04_16810.
- N-Acetyl-L-glutamate 5-semialdehyde <=> N-Acetyl-L-glutamate 5-phosphate. N-Acetyl-L-glutamate 5-semialdehyde + Orthophosphate + NADP+ <=> N-Acetyl-L-glutamate 5-phosphate + NADPH + H+ (R03443, EC 1.2.1.38). Catalysed by N-acetyl-gamma-glutamyl-phosphate reductase: FA04_04855.
- L-Ornithine <=> Putrescine. L-Ornithine <=> Putrescine + CO2 (R00670, EC 4.1.1.17). Catalysed by ornithine decarboxylase: FA04_15600, FA04_32890.
- L-Ornithine <=> L-Proline. L-Ornithine <=> L-Proline + Ammonia (R00671, EC 4.3.1.12). Catalysed by ornithine cyclodeaminase: FA04_22405, FA04_28080.
- sn-Glycerol 3-phosphate <=> Glycerone phosphate. sn-Glycerol 3-phosphate + NAD+ <=> Glycerone phosphate + NADH + H+ (R00842, EC 1.1.1.94). Catalysed by glycerol-3-phosphate dehydrogenase (NAD(P)+): FA04_16650.
- sn-Glycerol 3-phosphate <=> Glycerone phosphate. sn-Glycerol 3-phosphate + NADP+ <=> Glycerone phosphate + NADPH + H+ (R00844, EC 1.1.1.94). Catalysed by glycerol-3-phosphate dehydrogenase (NAD(P)+): FA04_16650.
- sn-Glycerol 3-phosphate <=> Glycerone phosphate. sn-Glycerol 3-phosphate + FAD <=> Glycerone phosphate + FADH2 (R00848, EC 1.1.5.3). Catalysed by glycerol-3-phosphate dehydrogenase: FA04_16360, FA04_26300.
- sn-Glycerol 3-phosphate <=> 1-Acyl-sn-glycerol 3-phosphate. Acyl phosphate + sn-Glycerol 3-phosphate <=> 1-Acyl-sn-glycerol 3-phosphate + Orthophosphate (R12241, EC 2.3.1.275). Catalysed by acyl phosphate:glycerol-3-phosphate acyltransferase: FA04_05210.
- D-Ribulose 5-phosphate <=> D-Xylulose 5-phosphate (R01529, EC 5.1.3.1). Catalysed by ribulose-phosphate 3-epimerase: FA04_07570.
- 2-Polyprenyl-6-methoxyphenol <=> 2-Polyprenyl-6-methoxy-1,4-benzoquinone. 2-Polyprenyl-6-methoxyphenol + Oxygen <=> 2-Polyprenyl-6-methoxy-1,4-benzoquinone + H2O (R08773, EC 1.14.13.-). Catalysed by 2-octaprenyl-6-methoxyphenol hydroxylase: FA04_06760, FA04_16960.
- 2-Polyprenyl-6-methoxy-1,4-benzoquinone <=> 2-Polyprenyl-3-methyl-6-methoxy-1,4-benzoquinone. 2-Polyprenyl-6-methoxy-1,4-benzoquinone + S-Adenosyl-L-methionine <=> 2-Polyprenyl-3-methyl-6-methoxy-1,4-benzoquinone + S-Adenosyl-L-homocysteine (R08774). Catalysed by demethylmenaquinone methyltransferase / 2-methoxy-6-polyprenyl-1,4-benzoquinol methylase: FA04_19725.
- D-Fructose 1,6-bisphosphate <=> Glycerone phosphate + D-Glyceraldehyde 3-phosphate (R01068, EC 4.1.2.13). Catalysed by fructose-bisphosphate aldolase, class I: FA04_14995; fructose-bisphosphate aldolase, class II: FA04_22690.
- D-Glyceraldehyde 3-phosphate <=> Glycerone phosphate (R01015, EC 5.3.1.1). Catalysed by triosephosphate isomerase (TIM): FA04_05960.
- D-Glyceraldehyde 3-phosphate <=> 3-Phospho-D-glyceroyl phosphate. D-Glyceraldehyde 3-phosphate + Orthophosphate + NAD+ <=> 3-Phospho-D-glyceroyl phosphate + NADH + H+ (R01061, EC 1.2.1.12). Catalysed by glyceraldehyde 3-phosphate dehydrogenase (phosphorylating): FA04_14980.
- D-Glyceraldehyde 3-phosphate + D-Fructose 6-phosphate <=> D-Erythrose 4-phosphate + D-Xylulose 5-phosphate. D-Fructose 6-phosphate + D-Glyceraldehyde 3-phosphate <=> D-Erythrose 4-phosphate + D-Xylulose 5-phosphate (R01067, EC 2.2.1.1). Catalysed by transketolase: FA04_14975, FA04_28955, FA04_28960, FA04_32085, FA04_32090.
- D-Glyceraldehyde 3-phosphate + Sedoheptulose 7-phosphate <=> D-Xylulose 5-phosphate + D-Ribose 5-phosphate. Sedoheptulose 7-phosphate + D-Glyceraldehyde 3-phosphate <=> D-Ribose 5-phosphate + D-Xylulose 5-phosphate (R01641, EC 2.2.1.1). Catalysed by transketolase: FA04_14975, FA04_28955, FA04_28960, FA04_32085, FA04_32090.
- D-Ribose 5-phosphate <=> 5-Phospho-alpha-D-ribose 1-diphosphate. ATP + D-Ribose 5-phosphate <=> AMP + 5-Phospho-alpha-D-ribose 1-diphosphate (R01049, EC 2.7.6.1). Catalysed by ribose-phosphate pyrophosphokinase: FA04_03140, FA04_12000.
- D-Ribose 5-phosphate <=> D-Ribulose 5-phosphate (R01056, EC 5.3.1.6). Catalysed by ribose 5-phosphate isomerase A: FA04_08100.
- D-Glyceraldehyde 3-phosphate + Sedoheptulose 7-phosphate <=> D-Erythrose 4-phosphate + D-Fructose 6-phosphate. Sedoheptulose 7-phosphate + D-Glyceraldehyde 3-phosphate <=> D-Erythrose 4-phosphate + D-Fructose 6-phosphate (R08575, EC 2.2.1.2). Catalysed by transaldolase: FA04_16500.
- D-Fructose 6-phosphate <=> D-Fructose 1,6-bisphosphate. Diphosphate + D-Fructose 6-phosphate <=> Orthophosphate + D-Fructose 1,6-bisphosphate (R00764, EC 2.7.1.90). Catalysed by diphosphate-dependent phosphofructokinase: FA04_11010.
- 2-Oxoadipate <=> Glutaryl-CoA. 2-Oxoadipate + CoA + NAD+ <=> Glutaryl-CoA + CO2 + NADH + H+ (R01933, EC 1.2.1.-). Catalysed by dihydrolipoyl dehydrogenase: FA04_06060, FA04_15915, FA04_16545; 2-oxoglutarate dehydrogenase E2 component (dihydrolipoamide succinyltransferase): FA04_16575.
- Glutaryl-CoA <=> Crotonoyl-CoA. Glutaryl-CoA + Electron-transferring flavoprotein <=> Crotonoyl-CoA + Reduced electron-transferring flavoprotein + CO2 (R02488, EC 1.3.8.6). Catalysed by glutaryl-CoA dehydrogenase: FA04_22640, FA04_32450.
- Indole <=> L-Tryptophan. L-Serine + Indole <=> L-Tryptophan + H2O (R00674, EC 4.2.1.20). Catalysed by tryptophan synthase alpha chain: FA04_17870; tryptophan synthase beta chain: FA04_17865.
- L-Arginine <=> Urea + L-Ornithine. L-Arginine + H2O <=> L-Ornithine + Urea (R00551, EC 3.5.3.1). Catalysed by arginase: FA04_09955, FA04_16300, FA04_26515, FA04_28085.
- L-Arginine <=> Agmatine. L-Arginine <=> Agmatine + CO2 (R00566, EC 4.1.1.19). Catalysed by arginine decarboxylase: FA04_21175.
- Agmatine <=> Putrescine. Agmatine + H2O <=> Putrescine + Urea (R01157, EC 3.5.3.11). Catalysed by agmatinase: FA04_04860, FA04_29045.
- Propanoyl-CoA <=> (S)-Methylmalonyl-CoA. ATP + Propanoyl-CoA + HCO3- <=> ADP + Orthophosphate + (S)-Methylmalonyl-CoA (R01859, EC 6.4.1.3). Catalysed by propionyl-CoA carboxylase alpha subunit: FA04_25240; propionyl-CoA carboxylase beta subunit: FA04_25230.
- Prephenate <=> 3-(4-Hydroxyphenyl)pyruvate. Prephenate + NAD+ <=> 3-(4-Hydroxyphenyl)pyruvate + CO2 + NADH + H+ (R01728, EC 1.3.1.12). Catalysed by cyclohexadieny/prephenate dehydrogenase: FA04_14140.
- Isocitrate <=> Oxalosuccinate. Isocitrate + NADP+ <=> Oxalosuccinate + NADPH + H+ (R01899, EC 1.1.1.42). Catalysed by isocitrate dehydrogenase: FA04_07740.
- Oxalosuccinate <=> 2-Oxoglutarate. Oxalosuccinate <=> 2-Oxoglutarate + CO2 (R00268, EC 1.1.1.42). Catalysed by isocitrate dehydrogenase: FA04_07740.
- (S)-Malate <=> Fumarate. (S)-Malate <=> Fumarate + H2O (R01082, EC 4.2.1.2). Catalysed by fumarate hydratase, class II: FA04_08115.
- D-Glucose 1-phosphate <=> alpha-D-Glucose 6-phosphate (R00959, EC 5.4.2.2). Catalysed by phosphoglucomutase: FA04_15415.
- alpha-D-Glucose 6-phosphate <=> beta-D-Glucose 6-phosphate (R02739, EC 5.3.1.9). Catalysed by glucose-6-phosphate isomerase: FA04_00580.
- beta-D-Glucose 6-phosphate <=> D-Glucono-1,5-lactone 6-phosphate. beta-D-Glucose 6-phosphate + NADP+ <=> D-Glucono-1,5-lactone 6-phosphate + NADPH + H+ (R02736, EC 1.1.1.363, 1.1.1.49). Catalysed by glucose-6-phosphate 1-dehydrogenase: FA04_01620.
- D-Glucono-1,5-lactone 6-phosphate <=> 6-Phospho-D-gluconate. D-Glucono-1,5-lactone 6-phosphate + H2O <=> 6-Phospho-D-gluconate (R02035, EC 3.1.1.31). Catalysed by 6-phosphogluconolactonase: FA04_01615.
- 6-Phospho-D-gluconate <=> D-Ribulose 5-phosphate. 6-Phospho-D-gluconate + NADP+ <=> D-Ribulose 5-phosphate + CO2 + NADPH + H+ (R01528, EC 1.1.1.44). Catalysed by 6-phosphogluconate dehydrogenase: FA04_08575.
- 6-Phospho-D-gluconate <=> D-Ribulose 5-phosphate. 6-Phospho-D-gluconate + NAD+ <=> D-Ribulose 5-phosphate + CO2 + NADH + H+ (R10221, EC 1.1.1.343). Catalysed by 6-phosphogluconate dehydrogenase: FA04_08575.
- beta-D-Glucose 6-phosphate <=> D-Glucono-1,5-lactone 6-phosphate. beta-D-Glucose 6-phosphate + NAD+ <=> D-Glucono-1,5-lactone 6-phosphate + NADH + H+ (R10907, EC 1.1.1.363). Catalysed by glucose-6-phosphate 1-dehydrogenase: FA04_01620.
- alpha-D-Glucose 6-phosphate <=> beta-D-Fructose 6-phosphate (R02740, EC 5.3.1.9). Catalysed by glucose-6-phosphate isomerase: FA04_00580.
- alpha-D-Glucose 6-phosphate <=> D-Fructose 6-phosphate (R13199, EC 5.3.1.9). Catalysed by glucose-6-phosphate isomerase: FA04_00580.
- D-Glucose 1-phosphate <=> D-Glucose 6-phosphate (R08639, EC 5.4.2.2). Catalysed by phosphoglucomutase: FA04_15415.
- D-Glucose 6-phosphate <=> D-Glucose. ATP + D-Glucose <=> ADP + D-Glucose 6-phosphate (R00299, EC 2.7.1.2). Catalysed by glucokinase: FA04_18300.
- D-Glucono-1,5-lactone <=> D-Gluconic acid. D-Glucono-1,5-lactone + H2O <=> D-Gluconic acid (R01519, EC 3.1.1.17). Catalysed by gluconolactonase: FA04_29120.
- D-Gluconic acid <=> 6-Phospho-D-gluconate. ATP + D-Gluconic acid <=> ADP + 6-Phospho-D-gluconate (R01737, EC 2.7.1.12). Catalysed by gluconokinase: FA04_20220.
- D-Glucose <=> D-Glucono-1,5-lactone. D-Glucose + Ubiquinone <=> D-Glucono-1,5-lactone + Ubiquinol (R06620, EC 1.1.5.2). Catalysed by quinoprotein glucose dehydrogenase: FA04_03505.
- D-Glucose 6-phosphate <=> D-Fructose 6-phosphate (R00771, EC 5.3.1.9). Catalysed by glucose-6-phosphate isomerase: FA04_00580.
- 1D-myo-Inositol 3-phosphate <=> myo-Inositol. 1D-myo-Inositol 3-phosphate + H2O <=> myo-Inositol + Orthophosphate (R01187, EC 3.1.3.25). Catalysed by myo-inositol-1(or 4)-monophosphatase: FA04_02170, FA04_15065, FA04_21310, FA04_31890, FA04_31940.
- myo-Inositol <=> 2,4,6/3,5-Pentahydroxycyclohexanone. myo-Inositol + NAD+ <=> 2,4,6/3,5-Pentahydroxycyclohexanone + NADH + H+ (R01183, EC 1.1.1.18). Catalysed by myo-inositol 2-dehydrogenase / D-chiro-inositol 1-dehydrogenase: FA04_12640.
- Starch <=> D-Glucose 1-phosphate. Starch + Orthophosphate <=> Amylose + D-Glucose 1-phosphate (R02111, EC 2.4.1.1). Catalysed by glycogen phosphorylase: FA04_15395.
- L-Homoserine <=> O-Succinyl-L-homoserine. Succinyl-CoA + L-Homoserine <=> CoA + O-Succinyl-L-homoserine (R01777, EC 2.3.1.46). Catalysed by homoserine O-succinyltransferase/O-acetyltransferase: FA04_16920.
- Succinate <=> Succinyl-CoA. ATP + Succinate + CoA <=> ADP + Orthophosphate + Succinyl-CoA (R00405, EC 6.2.1.5). Catalysed by succinyl-CoA synthetase alpha subunit: FA04_16585; succinyl-CoA synthetase beta subunit: FA04_16590.
- Succinate <=> Fumarate. Quinone + Succinate <=> Hydroquinone + Fumarate (R02164, EC 1.3.5.1). Catalysed by succinate dehydrogenase flavoprotein subunit: FA04_16615; succinate dehydrogenase iron-sulfur subunit: FA04_16610; succinate dehydrogenase cytochrome b subunit: FA04_16625; succinate dehydrogenase membrane anchor subunit: FA04_16620.
- Succinate <=> Succinyl-CoA. Succinyl-CoA + Acetate <=> Acetyl-CoA + Succinate (R10343, EC 2.8.3.18). Catalysed by succinyl-CoA:acetate CoA-transferase: FA04_06175.
- L-Threonine <=> Glycine. L-Threonine <=> Glycine + Acetaldehyde (R00751, EC 4.1.2.48). Catalysed by threonine aldolase: FA04_15245.
- L-Threonine <=> 2-Oxobutanoate. L-Threonine <=> 2-Oxobutanoate + Ammonia (R00996, EC 4.3.1.19). Catalysed by threonine dehydratase: FA04_06960, FA04_21005, FA04_31160, FA04_32395; L-serine/L-threonine ammonia-lyase: FA04_10145.
- Penicillin <=> Penicilloic acid. Penicillin + H2O <=> Penicilloic acid (R06363, EC 3.5.2.6). Catalysed by beta-lactamase class A: FA04_25910.
- Fe-coproporphyrin III <=> Coproporphyrin III. Fe-coproporphyrin III + 2 H+ <=> Coproporphyrin III + Fe2+ (R11329, EC 4.99.1.9). Catalysed by protoporphyrin/coproporphyrin ferrochelatase: FA04_15200, FA04_33780.
- Aminofructose 6-phosphate <=> Iminoerythrose 4-phosphate. Aminofructose 6-phosphate + D-Ribose 5-phosphate <=> Iminoerythrose 4-phosphate + Sedoheptulose 7-phosphate (R06590, EC 2.2.1.1). Catalysed by transketolase: FA04_14975, FA04_28955, FA04_28960, FA04_32085, FA04_32090.
- AMP <=> ADP. ATP + AMP <=> 2 ADP (R00127, EC 2.7.4.3). Catalysed by adenylate kinase: FA04_05600.
- IMP <=> 1-(5'-Phosphoribosyl)-5-formamido-4-imidazolecarboxamide. IMP + H2O <=> 1-(5'-Phosphoribosyl)-5-formamido-4-imidazolecarboxamide (R01127, EC 3.5.4.10). Catalysed by phosphoribosylaminoimidazolecarboxamide formyltransferase / IMP cyclohydrolase: FA04_17610.
- IMP <=> Xanthosine 5'-phosphate. IMP + NAD+ + H2O <=> Xanthosine 5'-phosphate + NADH + H+ (R01130, EC 1.1.1.205). Catalysed by IMP dehydrogenase: FA04_01945.
- Xanthosine 5'-phosphate <=> Xanthine. Xanthosine 5'-phosphate + Diphosphate <=> Xanthine + 5-Phospho-alpha-D-ribose 1-diphosphate (R02142, EC 2.4.2.22, 2.4.2.8). Catalysed by hypoxanthine phosphoribosyltransferase: FA04_14100; xanthine phosphoribosyltransferase: FA04_06910.
- Xanthosine 5'-phosphate <=> Xanthosine. Xanthosine 5'-phosphate + H2O <=> Xanthosine + Orthophosphate (R02719, EC 3.1.3.5). Catalysed by 5'/3'-nucleotidase: FA04_06495; 5'-nucleotidase / UDP-sugar diphosphatase: FA04_15195.
- Xanthosine <=> Xanthine. Xanthosine + Orthophosphate <=> Xanthine + alpha-D-Ribose 1-phosphate (R02297, EC 2.4.2.1). Catalysed by purine-nucleoside phosphorylase: FA04_18150.
- Sulfate <=> Adenylyl sulfate. ATP + Sulfate <=> Diphosphate + Adenylyl sulfate (R00529, EC 2.7.7.4). Catalysed by bifunctional enzyme CysN/CysC: FA04_24965; sulfate adenylyltransferase subunit 1: FA04_03160; sulfate adenylyltransferase subunit 2: FA04_03165, FA04_24960.
- L-Asparagine <=> L-Aspartate. ATP + L-Aspartate + L-Glutamine + H2O <=> AMP + Diphosphate + L-Asparagine + L-Glutamate (R00578, EC 6.3.5.4). Catalysed by asparagine synthase (glutamine-hydrolysing): FA04_21835.
- N-Acetylornithine <=> L-Ornithine. N-Acetylornithine + H2O <=> Acetate + L-Ornithine (R00669, EC 3.5.1.16). Catalysed by acetylornithine deacetylase: FA04_13485.
- Ethanol <=> Acetaldehyde. Ethanol + NADP+ <=> Acetaldehyde + NADPH + H+ (R00746, EC 1.1.1.2). Catalysed by alcohol dehydrogenase (NADP+): FA04_14280.
- Ethanol <=> Acetaldehyde. Ethanol + NAD+ <=> Acetaldehyde + NADH + H+ (R00754, EC 1.1.1.1). Catalysed by alcohol dehydrogenase: FA04_03420; S-(hydroxymethyl)glutathione dehydrogenase / alcohol dehydrogenase: FA04_05685, FA04_27890, FA04_30325; alcohol dehydrogenase, propanol-preferring: FA04_03420, FA04_01955, FA04_07090.
- 5-Phosphoribosylamine <=> 5-Phospho-alpha-D-ribose 1-diphosphate. 5-Phosphoribosylamine + Diphosphate + L-Glutamate <=> L-Glutamine + 5-Phospho-alpha-D-ribose 1-diphosphate + H2O (R01072, EC 2.4.2.14). Catalysed by amidophosphoribosyltransferase: FA04_04240.
- L-Leucine <=> 4-Methyl-2-oxopentanoate. L-Leucine + 2-Oxoglutarate <=> 4-Methyl-2-oxopentanoate + L-Glutamate (R01090, EC 2.6.1.42). Catalysed by branched-chain amino acid aminotransferase: FA04_03430, FA04_11915.
- Butanoyl-CoA <=> Crotonoyl-CoA. Butanoyl-CoA + FAD <=> FADH2 + Crotonoyl-CoA (R01175, EC 1.3.8.7). Catalysed by acyl-CoA dehydrogenase: FA04_11395.
- alpha-D-Glucose <=> beta-D-Glucose (R01602, EC 5.1.3.3). Catalysed by aldose 1-epimerase: FA04_16930, FA04_32760.
- beta-D-Glucose <=> beta-D-Glucose 6-phosphate. ATP + beta-D-Glucose <=> ADP + beta-D-Glucose 6-phosphate (R01600, EC 2.7.1.2). Catalysed by glucokinase: FA04_18300.
- Apo-[acyl-carrier protein] <=> Acyl-carrier protein. CoA + Apo-[acyl-carrier protein] <=> Adenosine 3',5'-bisphosphate + Acyl-carrier protein (R01625, EC 2.7.8.7). Catalysed by holo-[acyl-carrier protein] synthase: FA04_03985.
- alpha-D-Glucose <=> alpha-D-Glucose 6-phosphate. ATP + alpha-D-Glucose <=> ADP + alpha-D-Glucose 6-phosphate (R01786, EC 2.7.1.2). Catalysed by glucokinase: FA04_18300.
- (S)-3-Hydroxybutanoyl-CoA <=> Acetoacetyl-CoA. (S)-3-Hydroxybutanoyl-CoA + NAD+ <=> Acetoacetyl-CoA + NADH + H+ (R01975, EC 1.1.1.35). Catalysed by 3-hydroxyacyl-CoA dehydrogenase / enoyl-CoA hydratase / 3-hydroxybutyryl-CoA epimerase: FA04_00835.
- N-Acetylornithine <=> N-Acetyl-L-glutamate 5-semialdehyde. N-Acetylornithine + 2-Oxoglutarate <=> N-Acetyl-L-glutamate 5-semialdehyde + L-Glutamate (R02283, EC 2.6.1.11). Catalysed by acetylornithine/N-succinyldiaminopimelate aminotransferase: FA04_00745.
- Prunasin <=> Mandelonitrile. Prunasin + H2O <=> Mandelonitrile + D-Glucose (R02558, EC 3.2.1.21). Catalysed by beta-glucosidase: FA04_15680.
- (R,R)-Butane-2,3-diol <=> (R)-Acetoin. (R,R)-Butane-2,3-diol + NAD+ <=> (R)-Acetoin + NADH + H+ (R02946, EC 1.1.1.4). Catalysed by (R,R)-butanediol dehydrogenase / meso-butanediol dehydrogenase / diacetyl reductase: FA04_32205.
- Prunasin <=> Amygdalin. Prunasin + D-Glucose <=> Amygdalin + H2O (R02985, EC 3.2.1.21). Catalysed by beta-glucosidase: FA04_15680.
- (S)-3-Hydroxybutanoyl-CoA <=> Crotonoyl-CoA. (S)-3-Hydroxybutanoyl-CoA <=> Crotonoyl-CoA + H2O (R03026, EC 4.2.1.150, 4.2.1.17). Catalysed by enoyl-CoA hydratase: FA04_19735; short-chain-enoyl-CoA hydratase: FA04_11635, FA04_17510, FA04_28895; 3-hydroxyacyl-CoA dehydrogenase / enoyl-CoA hydratase / 3-hydroxybutyryl-CoA epimerase: FA04_00835.
- (S)-2-Methylbutanoyl-CoA <=> 2-Methylbut-2-enoyl-CoA. (S)-2-Methylbutanoyl-CoA + Acceptor <=> 2-Methylbut-2-enoyl-CoA + Reduced acceptor (R03172, EC 1.3.8.7). Catalysed by acyl-CoA dehydrogenase: FA04_11395.
- Links (S)-2-Methylbutanoyl-CoA and CoA. (S)-2-Methylbutanoyl-CoA + Enzyme N6-(dihydrolipoyl)lysine <=> CoA + [Dihydrolipoyllysine-residue (2-methylpropanoyl)transferase] S-(2-methylbutanoyl)dihydrolipoyllysine (R03174, EC 2.3.1.168). Catalysed by 2-oxoisovalerate dehydrogenase E2 component (dihydrolipoyl transacylase): FA04_15910.
- 5-Phosphoribosylamine <=> 5'-Phosphoribosylglycinamide. ATP + 5-Phosphoribosylamine + Glycine <=> ADP + Orthophosphate + 5'-Phosphoribosylglycinamide (R04144, EC 6.3.4.13). Catalysed by phosphoribosylamine---glycine ligase: FA04_02430.
- 5'-Phosphoribosylglycinamide <=> 5'-Phosphoribosyl-N-formylglycinamide. 10-Formyltetrahydrofolate + 5'-Phosphoribosylglycinamide <=> Tetrahydrofolate + 5'-Phosphoribosyl-N-formylglycinamide (R04325, EC 2.1.2.2). Catalysed by phosphoribosylglycinamide formyltransferase 1: FA04_04550, FA04_12710.
- 5'-Phosphoribosyl-N-formylglycinamide <=> 2-(Formamido)-N1-(5'-phosphoribosyl)acetamidine. ATP + 5'-Phosphoribosyl-N-formylglycinamide + L-Glutamine + H2O <=> ADP + Orthophosphate + 2-(Formamido)-N1-(5'-phosphoribosyl)acetamidine + L-Glutamate (R04463, EC 6.3.5.3). Catalysed by phosphoribosylformylglycinamidine synthase subunit PurS: FA04_07620; phosphoribosylformylglycinamidine synthase subunit PurQ / glutaminase: FA04_07625; phosphoribosylformylglycinamidine synthase subunit PurL: FA04_07650.
- 2-(Formamido)-N1-(5'-phosphoribosyl)acetamidine <=> Aminoimidazole ribotide. ATP + 2-(Formamido)-N1-(5'-phosphoribosyl)acetamidine <=> ADP + Orthophosphate + Aminoimidazole ribotide (R04208, EC 6.3.3.1). Catalysed by phosphoribosylformylglycinamidine cyclo-ligase: FA04_04555.
- Aminoimidazole ribotide <=> 5-Carboxyamino-1-(5-phospho-D-ribosyl)imidazole. ATP + Aminoimidazole ribotide + HCO3- <=> ADP + Orthophosphate + 5-Carboxyamino-1-(5-phospho-D-ribosyl)imidazole (R07404, EC 6.3.4.18). Catalysed by 5-(carboxyamino)imidazole ribonucleotide synthase: FA04_15100.
- 5-Carboxyamino-1-(5-phospho-D-ribosyl)imidazole <=> 1-(5-Phospho-D-ribosyl)-5-amino-4-imidazolecarboxylate (R07405, EC 5.4.99.18). Catalysed by 5-(carboxyamino)imidazole ribonucleotide mutase: FA04_15095.
- 1-(5-Phospho-D-ribosyl)-5-amino-4-imidazolecarboxylate <=> 1-(5'-Phosphoribosyl)-5-amino-4-(N-succinocarboxamide)-imidazole. ATP + 1-(5-Phospho-D-ribosyl)-5-amino-4-imidazolecarboxylate + L-Aspartate <=> ADP + Orthophosphate + 1-(5'-Phosphoribosyl)-5-amino-4-(N-succinocarboxamide)-imidazole (R04591, EC 6.3.2.6). Catalysed by phosphoribosylaminoimidazole-succinocarboxamide synthase: FA04_07305, FA04_07615.
- 1-(5'-Phosphoribosyl)-5-amino-4-(N-succinocarboxamide)-imidazole <=> 1-(5'-Phosphoribosyl)-5-amino-4-imidazolecarboxamide. 1-(5'-Phosphoribosyl)-5-amino-4-(N-succinocarboxamide)-imidazole <=> Fumarate + 1-(5'-Phosphoribosyl)-5-amino-4-imidazolecarboxamide (R04559, EC 4.3.2.2). Catalysed by adenylosuccinate lyase: FA04_07585.
- 1-(5'-Phosphoribosyl)-5-amino-4-imidazolecarboxamide <=> 1-(5'-Phosphoribosyl)-5-formamido-4-imidazolecarboxamide. 10-Formyltetrahydrofolate + 1-(5'-Phosphoribosyl)-5-amino-4-imidazolecarboxamide <=> Tetrahydrofolate + 1-(5'-Phosphoribosyl)-5-formamido-4-imidazolecarboxamide (R04560, EC 2.1.2.3). Catalysed by phosphoribosylaminoimidazolecarboxamide formyltransferase / IMP cyclohydrolase: FA04_17610.
- (2S,3S)-3-Hydroxy-2-methylbutanoyl-CoA <=> 2-Methylacetoacetyl-CoA. (2S,3S)-3-Hydroxy-2-methylbutanoyl-CoA + NAD+ <=> 2-Methylacetoacetyl-CoA + NADH + H+ (R04203, EC 1.1.1.35). Catalysed by 3-hydroxyacyl-CoA dehydrogenase / enoyl-CoA hydratase / 3-hydroxybutyryl-CoA epimerase: FA04_00835.
- (2S,3S)-3-Hydroxy-2-methylbutanoyl-CoA <=> 2-Methylbut-2-enoyl-CoA. (2S,3S)-3-Hydroxy-2-methylbutanoyl-CoA <=> 2-Methylbut-2-enoyl-CoA + H2O (R04204, EC 4.2.1.17). Catalysed by enoyl-CoA hydratase: FA04_19735; 3-hydroxyacyl-CoA dehydrogenase / enoyl-CoA hydratase / 3-hydroxybutyryl-CoA epimerase: FA04_00835.
- 2-Octaprenyl-6-methoxy-1,4-benzoquinone <=> 2-Octaprenyl-3-methyl-6-methoxy-1,4-benzoquinone. 2-Octaprenyl-6-methoxy-1,4-benzoquinone + S-Adenosyl-L-methionine <=> 2-Octaprenyl-3-methyl-6-methoxy-1,4-benzoquinone + S-Adenosyl-L-homocysteine (R04990). Catalysed by demethylmenaquinone methyltransferase / 2-methoxy-6-polyprenyl-1,4-benzoquinol methylase: FA04_19725.
- 2-Octaprenyl-3-methyl-5-hydroxy-6-methoxy-1,4-benzoquinone <=> Ubiquinone-8. 2-Octaprenyl-3-methyl-5-hydroxy-6-methoxy-1,4-benzoquinone + S-Adenosyl-L-methionine <=> Ubiquinone-8 + S-Adenosyl-L-homocysteine (R05614, EC 2.1.1.64). Catalysed by 2-polyprenyl-6-hydroxyphenyl methylase / 3-demethylubiquinone-9 3-methyltransferase: FA04_13625.
- meso-2,3-Butanediol <=> (S)-Acetoin. meso-2,3-Butanediol + NAD+ <=> (S)-Acetoin + NADH + H+ (R10504, EC 1.1.1.-). Catalysed by (R,R)-butanediol dehydrogenase / meso-butanediol dehydrogenase / diacetyl reductase: FA04_32205.
- UDP-glucose <=> D-Glucose 1-phosphate. UTP + D-Glucose 1-phosphate <=> Diphosphate + UDP-glucose (R00289, EC 2.7.7.9). Catalysed by UTP--glucose-1-phosphate uridylyltransferase: FA04_15220, FA04_24045.
- D-Fructose <=> D-Fructose 6-phosphate. ATP + D-Fructose <=> ADP + D-Fructose 6-phosphate (R00760, EC 2.7.1.4). Catalysed by fructokinase: FA04_00560, FA04_16195.
- Sucrose <=> D-Fructose. Sucrose + H2O <=> D-Fructose + D-Glucose (R00801, EC 3.2.1.20, 3.2.1.26). Catalysed by alpha-glucosidase: FA04_01590, FA04_12365; beta-fructofuranosidase: FA04_28060.
- Links UDP-glucose and UDP-6-sulfoquinovose. UDP-glucose + Sulfite <=> UDP-6-sulfoquinovose + H2O (R05775, EC 3.13.1.1). Catalysed by UDP-sulfoquinovose synthase: FA04_14860.
- (S)-3-Methyl-2-oxopentanoic acid + Enzyme N6-(lipoyl)lysine <=> [Dihydrolipoyllysine-residue (2-methylpropanoyl)transferase] S-(2-methylbutanoyl)dihydrolipoyllysine + CO2 (R04225, EC 1.2.4.4). Catalysed by 2-oxoisovalerate dehydrogenase E1 component subunit alpha: FA04_15900; 2-oxoisovalerate dehydrogenase E1 component subunit beta: FA04_15905.
- Prephytoene diphosphate <=> all-trans-Phytoene + Diphosphate (R07270, EC 2.5.1.32). Catalysed by 15-cis-phytoene synthase: FA04_06535.
- Enzyme N6-(dihydrolipoyl)lysine + NAD+ <=> Enzyme N6-(lipoyl)lysine + NADH + H+ (R07618, EC 1.8.1.4). Catalysed by dihydrolipoyl dehydrogenase: FA04_06060, FA04_15915, FA04_16545.

[Other genes on the map]
- FA04_02865: pyruvate, phosphate dikinase [K01006; EC 2.7.9.1]
- FA04_04775: phosphate acyltransferase [K03621; EC 2.3.1.274]
- FA04_23670: hypothetical protein [K24843]

[Modules complete in this genome]
- Valine/isoleucine biosynthesis, pyruvate => valine / 2-oxobutanoate => isoleucine (M00019)
- Cysteine biosynthesis, serine => cysteine (M00021)
- Shikimate pathway, phosphoenolpyruvate + erythrose-4P => chorismate (M00022)
- Tryptophan biosynthesis, chorismate => tryptophan (M00023)
- Phenylalanine biosynthesis, chorismate => phenylpyruvate => phenylalanine (M00024)
- Histidine biosynthesis, PRPP => histidine (M00026)
- Tyrosine biosynthesis, chorismate => arogenate => tyrosine (M00040)
- Glyoxylate cycle (M00012)
- Threonine biosynthesis, aspartate => homoserine => threonine (M00018)
- Leucine biosynthesis, 2-oxoisovalerate => 2-oxoisocaproate (M00432)
- dTDP-L-Rha biosynthesis, Glc-1P => dTDP-L-Rha (M00793)
